Galactose metabolism in an organism or community that the file does not name
Subsystem of S73_minglc_871_04-11-2021 (andreas-wagner-uzh/community-assembly-2022), a genome-scale metabolic model of an organism or community that the file does not name. It holds 4 reactions.
The model file names no subsystems; reactions are grouped by the subsystem or pathway that their identifiers have in BiGG, VMH, KEGG or MetaCyc, so a group may be only a fragment of its pathway.

reaction | equation | compartment | EC | gene rule | PMID
CTP:D-Tagatose 6-phosphate 1-phosphotransferase | CTP + tag6p-D <=> cdp + D-Tagatose 1,6-biphosphate | cytosol | - | - | -
ITP:D-Tagatose 6-phosphate 1-phosphotransferase | ITP + tag6p-D <=> IDP + D-Tagatose 1,6-biphosphate | cytosol | - | - | -
D-Galactose:NADP+ 1-oxidoreductase | NADP + gal => NADPH + H+ + D-Galactono-1,4-lactone | cytosol | - | - | -
alpha-D-Glucoside glucohydrolase | H2O + sucr => D-Glucose + fru | cytosol | - | - | -